Glycerophospholipid metabolism - Prochlorococcus marinus MIT 9215
KEGG pathway pmh00564
Organism: Prochlorococcus marinus MIT 9215 (Prokaryotes > Bacteria > Cyanobacteriota > Prochlorococcus)
Projected from a reference pathway through KEGG orthologs, so not all of it need apply to this organism.
Class: Metabolism > Lipid metabolism

## Reactions
Phosphatidate => CDP-diacylglycerol. CTP + Phosphatidate <=> Diphosphate + CDP-diacylglycerol (R01799, EC 2.7.7.41). Catalysed by phosphatidate cytidylyltransferase: cdsA (P9215_12211).
1,2-Diacyl-sn-glycerol => Phosphatidate. ATP + 1,2-Diacyl-sn-glycerol <=> ADP + Phosphatidate (R02240, EC 2.7.1.107). Catalysed by diacylglycerol kinase (ATP): dgkA (P9215_02011).
1-Acyl-sn-glycerol 3-phosphate => Phosphatidate. Phosphatidate + CoA <=> 1-Acyl-sn-glycerol 3-phosphate + Acyl-CoA (R02241, EC 2.3.1.51). Catalysed by 1-acyl-sn-glycerol-3-phosphate acyltransferase: plsC (P9215_01551).
sn-Glycerol 3-phosphate => 1-Acyl-sn-glycerol 3-phosphate. Acyl phosphate + sn-Glycerol 3-phosphate <=> 1-Acyl-sn-glycerol 3-phosphate + Orthophosphate (R12241, EC 2.3.1.275). Catalysed by acyl phosphate:glycerol-3-phosphate acyltransferase: P9215_15561.
CDP-diacylglycerol => Phosphatidylglycerophosphate. CDP-diacylglycerol + sn-Glycerol 3-phosphate <=> CMP + Phosphatidylglycerophosphate (R01801, EC 2.7.8.5). Catalysed by CDP-diacylglycerol---glycerol-3-phosphate 3-phosphatidyltransferase: pgsA (P9215_08931).
Phosphatidylglycerophosphate => Phosphatidylglycerol. Phosphatidylglycerophosphate + H2O <=> Phosphatidylglycerol + Orthophosphate (R02029, EC 3.1.3.27). Catalysed by phosphatidylglycerophosphatase: P9215_08841.
